One subsystem of Human_S_4_DEF (opencobra/cobratoolbox), a genome-scale metabolic model of Homo sapiens: 6 reactions.

- 4 H+ [cytosol] + ADP [mitochondrion] + Phosphate [mitochondrion] => ATP [mitochondrion] + 3 H+ [mitochondrion] + H2O [mitochondrion]. ATP synthase (four protons for one ATP) (EC 3.6.3.14), no gene assigned.
- 5 H+ [mitochondrion] + NADH [mitochondrion] + Ubiquinone-10 [mitochondrion] => 4 H+ [cytosol] + NAD+ [mitochondrion] + Ubiquinol-10 [mitochondrion]. NADH2-u10m, no gene assigned.
- H2O + Diphosphate => H+ + 2 Phosphate in the cytosol. Inorganic diphosphatase (EC 3.6.1.1), no gene assigned.
- H2O + Diphosphate => H+ + 2 Phosphate in the mitochondrion. Inorganic diphosphatase (EC 3.6.1.1), no gene assigned.
- 4 Ferrocytochrome C [mitochondrion] + 7.92 H+ [mitochondrion] + O2 [mitochondrion] => 4 H+ [cytosol] + 4 Ferricytochrome c [mitochondrion] + 1.96 H2O [mitochondrion] + 0.02 Superoxide anion [mitochondrion]. Cytochrome c oxidase, mitochondrial Complex IV, no gene assigned. Closed in the default model.
- 2 Ferricytochrome c [mitochondrion] + 2 H+ [mitochondrion] + Ubiquinol-10 [mitochondrion] => 4 H+ [cytosol] + 2 Ferrocytochrome C [mitochondrion] + Ubiquinone-10 [mitochondrion]. CYOR-u10m, no gene assigned.

Subsystem: Oxidative Phosphorylation